Planktothrix_agardhii_NIVA-CYA_34_net_KBase_model (jackmeersman/ComputationalBiologyResearch): Atrazine degradation
Organism: Planktothrix agardhii
4 reactions and 3 genes.
The model file names no subsystems; reactions are grouped by the subsystem or pathway that their identifiers have in BiGG, VMH, KEGG or MetaCyc, so a group may be only a fragment of its pathway.

1. rxn04779, EC 3.5.4.-
   H2O + H+ + Cyromazine <=> NH3 + N-Cyclopropylammeline  (cytosol_0)
   Genes: kb|g.215695.CDS.4101

2. rxn04780, EC 3.5.4.-
   H2O + H+ + N-Cyclopropylammeline <=> NH3 + N-Cyclopropylammelide  (cytosol_0)
   Genes: kb|g.215695.CDS.4101

3. rxn04781, EC 3.5.4.-
   H2O + H+ + N-Cyclopropylammelide <=> Cyanuric acid + Cyclopropylamine  (cytosol_0)
   Genes: kb|g.215695.CDS.4101

4. biuret amidohydrolase, EC 3.5.1.84
   H2O + Biuret <=> NH3 + Allophanate  (cytosol_0)
   Genes: kb|g.215695.CDS.3475 or kb|g.215695.CDS.1294

Genes: kb|g.215695.CDS.4101, kb|g.215695.CDS.3475, kb|g.215695.CDS.1294